NAD metabolism in Limosilactobacillus reuteri MM4-1A
Subsystem of Lactobacillus_reuteri_MM4_1A_ (opencobra/cobratoolbox), a genome-scale metabolic model of Limosilactobacillus reuteri MM4-1A. It holds 12 reactions and 9 genes.

reaction | equation | compartment | EC | gene rule | PMID
NAD kinase | NAD+ + ATP => H+ + NADP+ + ADP | cytosol | 2.7.1.23 | 548485.3.peg.1858 | -
NAD kinase (dTTP) | NAD+ + dTTP => H+ + NADP+ + dTDP | cytosol | 2.7.1.23 | 548485.3.peg.1858 | -
NAD nucleosidase | H2O + NAD+ => H+ + ADPribose + Nicotinamide | cytosol | 3.2.2.5, 3.2.2.6, 3.5.1.- | - | -
nicotinamidase | H2O + Nicotinamide => Ammonium + Nicotinate | cytosol | 3.5.1.19 | 548485.3.peg.1341 | -
NAPRTase | H+ + 5-Phospho-alpha-D-ribose 1-diphosphate + Nicotinate => Diphosphate + Nicotinate D-ribonucleotide | cytosol | 2.4.2.11 | 548485.3.peg.1340 or 548485.3.peg.1732 | -
nicotinate-nucleotide adenylyltransferase | H+ + ATP + Nicotinate D-ribonucleotide => Diphosphate + Deamino-NAD+ | cytosol | 2.7.7.1, 2.7.7.18 | 548485.3.peg.1451 | -
NAD synthase (nh3) | ATP + Ammonium + Deamino-NAD+ => H+ + NAD+ + AMP + Diphosphate | cytosol | 6.3.1.5, 6.3.5.1 | 548485.3.peg.1731 | -
NAD synthase (glutamine-hydrolysing) | H2O + ATP + L-glutamine + Deamino-NAD+ => H+ + NAD+ + L-glutamate(1-) + AMP + Diphosphate | cytosol | 6.3.5.1 | - | -
Nicotinate-nucleotide dimethylbenzimidazole phosphoribosyltransferase | Nicotinate D-ribonucleotide + 5,6-Dimethylbenzimidazole => H+ + Nicotinate + N1-(5-Phospho-alpha-D-ribosyl)-5,6-dimethylbenzimidazole | cytosol | 2.4.2.21 | 548485.3.peg.144 | -
nucleotide phosphatase | H+ + Nicotinate + alpha-D-Ribose 1-phosphate <=> phosphate + Nicotinate D-ribonucleoside | cytosol | 2.4.2.1 | 548485.3.peg.35 | -
Nicotinate D-ribonucleotide phosphohydrolase | H2O + Nicotinate D-ribonucleotide => phosphate + Nicotinate D-ribonucleoside | cytosol | 3.1.3.-, 3.1.3.5 | 548485.3.peg.964 | -
purine-nucleoside phosphorylase | phosphate + N-Ribosylnicotinamide <=> H+ + Nicotinamide + alpha-D-Ribose 1-phosphate | cytosol | 2.4.2, 2.4.2.1 | 548485.3.peg.35 | -